A KEGG organism pathway
Organism: Mycobacterium tuberculosis CAS/NITR204 (Prokaryotes > Bacteria > Actinomycetota > Mycobacterium)
Genes are placed on KEGG's reference pathway by orthology. The organism may not use every step.

[Reaction sequence 1]
(1) Pyruvate => (S)-2-Acetolactate. (S)-2-Acetolactate + CO2 <=> 2 Pyruvate (R00226, EC 2.2.1.6). Catalysed by acetolactate synthase I/II/III large subunit: J113_24265, J113_24270; acetolactate synthase I/III small subunit: ilvH (J113_20920).
(2) (S)-2-Acetolactate <=> 3-Hydroxy-3-methyl-2-oxobutanoic acid (R05071, EC 1.1.1.86). Catalysed by ketol-acid reductoisomerase: J113_20915.
(3) 3-Hydroxy-3-methyl-2-oxobutanoic acid => (R)-2,3-Dihydroxy-3-methylbutanoate. (R)-2,3-Dihydroxy-3-methylbutanoate + NADP+ <=> 3-Hydroxy-3-methyl-2-oxobutanoic acid + NADPH + H+ (R04440, EC 1.1.1.86). Catalysed by ketol-acid reductoisomerase: J113_20915.
- Alternative to steps 2-3: (S)-2-Acetolactate => (R)-2,3-Dihydroxy-3-methylbutanoate. (R)-2,3-Dihydroxy-3-methylbutanoate + NADP+ <=> (S)-2-Acetolactate + NADPH + H+ (R04439, EC 1.1.1.86). Catalysed by ketol-acid reductoisomerase: J113_20915.
(4) (R)-2,3-Dihydroxy-3-methylbutanoate => 3-Methyl-2-oxobutanoic acid. (R)-2,3-Dihydroxy-3-methylbutanoate <=> 3-Methyl-2-oxobutanoic acid + H2O (R04441, EC 4.2.1.9). Catalysed by dihydroxy-acid dehydratase: J113_01340.
(5) 3-Methyl-2-oxobutanoic acid <=> L-Valine. L-Valine + 2-Oxoglutarate <=> 3-Methyl-2-oxobutanoic acid + L-Glutamate (R01214, EC 2.6.1.42). Catalysed by branched-chain amino acid aminotransferase: J113_15330.
(6) New starting compound: 2-Oxobutanoate => (S)-2-Aceto-2-hydroxybutanoate. Pyruvate + 2-Oxobutanoate <=> (S)-2-Aceto-2-hydroxybutanoate + CO2 (R08648, EC 2.2.1.6). Catalysed by acetolactate synthase I/II/III large subunit: J113_24265, J113_24270; acetolactate synthase I/III small subunit: ilvH.
(7) (S)-2-Aceto-2-hydroxybutanoate <=> (R)-3-Hydroxy-3-methyl-2-oxopentanoate (R05069, EC 1.1.1.86). Catalysed by ketol-acid reductoisomerase: J113_20915.
(8) (R)-3-Hydroxy-3-methyl-2-oxopentanoate => (R)-2,3-Dihydroxy-3-methylpentanoate. (R)-2,3-Dihydroxy-3-methylpentanoate + NADP+ <=> (R)-3-Hydroxy-3-methyl-2-oxopentanoate + NADPH + H+ (R05068, EC 1.1.1.86). Catalysed by ketol-acid reductoisomerase: J113_20915.
(9) (R)-2,3-Dihydroxy-3-methylpentanoate => (S)-3-Methyl-2-oxopentanoic acid. (R)-2,3-Dihydroxy-3-methylpentanoate <=> (S)-3-Methyl-2-oxopentanoic acid + H2O (R05070, EC 4.2.1.9). Catalysed by dihydroxy-acid dehydratase: J113_01340.
(10) (S)-3-Methyl-2-oxopentanoic acid <=> L-Isoleucine. L-Isoleucine + 2-Oxoglutarate <=> (S)-3-Methyl-2-oxopentanoic acid + L-Glutamate (R02199, EC 2.6.1.42). Catalysed by branched-chain amino acid aminotransferase: J113_15330.

[Reaction sequence 2]
(1) 3-Methyl-2-oxobutanoic acid + Acetyl-CoA => alpha-Isopropylmalate. alpha-Isopropylmalate + CoA <=> Acetyl-CoA + 3-Methyl-2-oxobutanoic acid + H2O (R01213, EC 2.3.3.13). Catalysed by 2-isopropylmalate synthase: J113_25885.
(2) alpha-Isopropylmalate => (2R,3S)-3-Isopropylmalate. alpha-Isopropylmalate <=> 2-Isopropylmaleate + H2O (R03968, EC 4.2.1.33). Catalysed by 3-isopropylmalate/(R)-2-methylmalate dehydratase large subunit: J113_20820; 3-isopropylmalate/(R)-2-methylmalate dehydratase small subunit: leuD (J113_20815). Then: (2R,3S)-3-Isopropylmalate <=> 2-Isopropylmaleate + H2O (R04001, EC 4.2.1.33). Catalysed by 3-isopropylmalate/(R)-2-methylmalate dehydratase large subunit: J113_20820; 3-isopropylmalate/(R)-2-methylmalate dehydratase small subunit: leuD.
(3) (2R,3S)-3-Isopropylmalate => 4-Methyl-2-oxopentanoate. (2R,3S)-3-Isopropylmalate + NAD+ <=> (2S)-2-Isopropyl-3-oxosuccinate + NADH + H+ (R04426, EC 1.1.1.85). Catalysed by 3-isopropylmalate dehydrogenase: J113_20860. Then: 4-Methyl-2-oxopentanoate + CO2 <=> (2S)-2-Isopropyl-3-oxosuccinate (R01652). Non-enzymatic.

[Reaction sequence 3 (genes listed for only part of it)]
(1) Oxaloacetate + Acetyl-CoA => Citrate. Citrate + CoA <=> Acetyl-CoA + H2O + Oxaloacetate (R00351, EC 2.3.3.1, 2.3.3.5). Catalysed by citrate synthase: J113_06230, gltA (J113_06280); 2-methylcitrate synthase: J113_07930.
(2) Citrate => Isocitrate. Reaction R01325 then R01900 or R01324. No gene is listed for this step.
(3) Isocitrate => 2-Oxoglutarate. Isocitrate + NADP+ <=> Oxalosuccinate + NADPH + H+ (R01899, EC 1.1.1.42). Catalysed by isocitrate dehydrogenase: J113_00425, J113_23325. Then: Oxalosuccinate <=> 2-Oxoglutarate + CO2 (R00268, EC 1.1.1.42). Catalysed by isocitrate dehydrogenase: J113_00425, J113_23325. Alternatively: Isocitrate + NADP+ <=> 2-Oxoglutarate + CO2 + NADPH + H+ (R00267, EC 1.1.1.42). Catalysed by isocitrate dehydrogenase: J113_00425, J113_23325.

[Reaction sequence 4 (genes listed for only part of it)]
(1) Pyruvate => (R)-2-Methylmalate. Reaction R07399. No gene is listed for this step.
(2) (R)-2-Methylmalate => 2-Methylmaleate. (R)-2-Methylmalate <=> 2-Methylmaleate + H2O (R03896, EC 4.2.1.35). Catalysed by 3-isopropylmalate/(R)-2-methylmalate dehydratase large subunit: J113_20820; 3-isopropylmalate/(R)-2-methylmalate dehydratase small subunit: leuD.
(3) 2-Methylmaleate => D-erythro-3-Methylmalate. 2-Methylmaleate + H2O <=> D-erythro-3-Methylmalate (R03898, EC 4.2.1.35). Catalysed by 3-isopropylmalate/(R)-2-methylmalate dehydratase large subunit: J113_20820; 3-isopropylmalate/(R)-2-methylmalate dehydratase small subunit: leuD.
(4) D-erythro-3-Methylmalate => 2-Oxobutanoate. 2-Oxobutanoate + CO2 + NADH + H+ <=> D-erythro-3-Methylmalate + NAD+ (R00994, EC 1.1.1.85). Catalysed by 3-isopropylmalate dehydrogenase: J113_20860.

[Further reactions]
- L-Glutamate => N-Acetyl-L-glutamate. Acetyl-CoA + L-Glutamate <=> CoA + N-Acetyl-L-glutamate (R00259, EC 2.3.1.1). Catalysed by amino-acid N-acetyltransferase: J113_19080; N-acetylglutamate synthase: J113_03070.
- N-Acetyl-L-glutamate 5-phosphate => N-Acetyl-L-glutamate 5-semialdehyde. N-Acetyl-L-glutamate 5-semialdehyde + Orthophosphate + NADP+ <=> N-Acetyl-L-glutamate 5-phosphate + NADPH + H+ (R03443, EC 1.2.1.38). Catalysed by N-acetyl-gamma-glutamyl-phosphate reductase: argC (J113_11470).
- L-Aspartate => 4-Phospho-L-aspartate. ATP + L-Aspartate <=> ADP + 4-Phospho-L-aspartate (R00480, EC 2.7.2.4). Catalysed by aspartate kinase: J113_25880.
- 2-Oxoglutarate <=> L-Glutamate. L-Alanine + 2-Oxoglutarate <=> Pyruvate + L-Glutamate (R00258, EC 2.6.1.2). Catalysed by alanine-synthesizing transaminase: J113_02420.
- 2-Oxoglutarate => Succinyl-CoA. 2 Reduced ferredoxin + Succinyl-CoA + CO2 + 2 H+ <=> 2 Oxidized ferredoxin + 2-Oxoglutarate + CoA (R01197, EC 1.2.7.11, 1.2.7.3). Catalysed by 2-oxoglutarate/2-oxoacid ferredoxin oxidoreductase subunit alpha: J113_17060; 2-oxoglutarate/2-oxoacid ferredoxin oxidoreductase subunit beta: J113_17055.
- Pyruvate => Acetyl-CoA. Pyruvate + CoA + NAD+ <=> Acetyl-CoA + CO2 + NADH + H+ (R00209, EC 1.2.1.104). Catalysed by pyruvate dehydrogenase E2 component (dihydrolipoyllysine-residue acetyltransferase): J113_15375.
- Pyruvate => Acetyl-CoA. 2 Reduced ferredoxin + Acetyl-CoA + CO2 + 2 H+ <=> 2 Oxidized ferredoxin + Pyruvate + CoA (R01196, EC 1.2.7.11). Catalysed by 2-oxoglutarate/2-oxoacid ferredoxin oxidoreductase subunit alpha: J113_17060; 2-oxoglutarate/2-oxoacid ferredoxin oxidoreductase subunit beta: J113_17055.
- 3-Methyl-2-oxobutanoic acid => 2-Methylpropanoyl-CoA. 3-Methyl-2-oxobutanoic acid + CoA + NAD+ <=> 2-Methylpropanoyl-CoA + CO2 + NADH + H+ (R01210, EC 1.2.1.25). Catalysed by 2-oxoisovalerate dehydrogenase E1 component subunit alpha: J113_17375; 2-oxoisovalerate dehydrogenase E1 component subunit beta: J113_17370; 2-oxoisovalerate dehydrogenase E2 component (dihydrolipoyl transacylase): J113_17365.
- 2-Oxobutanoate <=> (S)-2-Aminobutanoate. (S)-2-Aminobutanoate + 2-Oxoglutarate <=> 2-Oxobutanoate + L-Glutamate (R10991, EC 2.6.1.42). Catalysed by branched-chain amino acid aminotransferase: J113_15330.
- (S)-3-Methyl-2-oxopentanoic acid => (S)-2-Methylbutanoyl-CoA. (S)-3-Methyl-2-oxopentanoic acid + CoA + NAD+ <=> (S)-2-Methylbutanoyl-CoA + CO2 + NADH + H+ (R03171, EC 1.2.1.25). Catalysed by 2-oxoisovalerate dehydrogenase E1 component subunit alpha: J113_17375; 2-oxoisovalerate dehydrogenase E1 component subunit beta: J113_17370; 2-oxoisovalerate dehydrogenase E2 component (dihydrolipoyl transacylase): J113_17365.
- alpha-Isopropylmalate => (2R,3S)-3-Isopropylmalate. (2R,3S)-3-Isopropylmalate <=> alpha-Isopropylmalate (R10170, EC 4.2.1.33). Catalysed by 3-isopropylmalate/(R)-2-methylmalate dehydratase large subunit: J113_20820; 3-isopropylmalate/(R)-2-methylmalate dehydratase small subunit: leuD.
- (2R,3S)-3-Isopropylmalate => 4-Methyl-2-oxopentanoate. (2R,3S)-3-Isopropylmalate + NAD+ <=> 4-Methyl-2-oxopentanoate + CO2 + NADH + H+ (R10052, EC 1.1.1.85). Catalysed by 3-isopropylmalate dehydrogenase: J113_20860.
- 4-Methyl-2-oxopentanoate <=> L-Leucine. L-Leucine + 2-Oxoglutarate <=> 4-Methyl-2-oxopentanoate + L-Glutamate (R01090, EC 2.6.1.42). Catalysed by branched-chain amino acid aminotransferase: J113_15330.
- 4-Methyl-2-oxopentanoate => 3-Methylbutanoyl-CoA. 4-Methyl-2-oxopentanoate + CoA + NAD+ <=> 3-Methylbutanoyl-CoA + CO2 + NADH + H+ (R01651, EC 1.2.1.25). Catalysed by 2-oxoisovalerate dehydrogenase E1 component subunit alpha: J113_17375; 2-oxoisovalerate dehydrogenase E1 component subunit beta: J113_17370; 2-oxoisovalerate dehydrogenase E2 component (dihydrolipoyl transacylase): J113_17365.
- 2-(2'-Methylthio)ethylmalic acid <=> 3-(2'-Methylthio)ethylmalic acid (R08620, EC 4.2.1.170). Catalysed by 3-isopropylmalate/(R)-2-methylmalate dehydratase large subunit: J113_20820.
- Links 2-Oxo-5-methylthiopentanoic acid and Homomethionine. 2-Oxo-5-methylthiopentanoic acid + L-Amino acid <=> Homomethionine + 2-Oxo acid (R08622, EC 2.6.1.-). Catalysed by branched-chain amino acid aminotransferase: J113_15330.
- 2-(3'-Methylthio)propylmalic acid <=> 3-(3'-Methylthio)propylmalic acid (R08624, EC 4.2.1.170). Catalysed by 3-isopropylmalate/(R)-2-methylmalate dehydratase large subunit: J113_20820.
- Links 2-Oxo-6-methylthiohexanoic acid and Dihomomethionine. 2-Oxo-6-methylthiohexanoic acid + L-Amino acid <=> Dihomomethionine + 2-Oxo acid (R08626, EC 2.6.1.-). Catalysed by branched-chain amino acid aminotransferase: J113_15330.
- 2-(4'-Methylthio)butylmalic acid <=> 3-(4'-Methylthio)butylmalic acid (R08628, EC 4.2.1.170). Catalysed by 3-isopropylmalate/(R)-2-methylmalate dehydratase large subunit: J113_20820.
- 2-(5'-Methylthio)pentylmalic acid <=> 3-(5'-Methylthio)pentylmalic acid (R08634, EC 4.2.1.170). Catalysed by 3-isopropylmalate/(R)-2-methylmalate dehydratase large subunit: J113_20820.
- 2-(6'-Methylthio)hexylmalic acid <=> 3-(6'-Methylthio)hexylmalic acid (R08641, EC 4.2.1.170). Catalysed by 3-isopropylmalate/(R)-2-methylmalate dehydratase large subunit: J113_20820.
- 2-(7'-Methylthio)heptylmalic acid <=> 3-(7'-Methylthio)heptylmalic acid (R08645, EC 4.2.1.170). Catalysed by 3-isopropylmalate/(R)-2-methylmalate dehydratase large subunit: J113_20820.

The pathway described above: 2-Oxocarboxylic acid metabolism - Mycobacterium tuberculosis CAS/NITR204
KEGG pathway mtuc01210
Class: Pathway map

[Modules complete in this genome]
- Valine/isoleucine biosynthesis, pyruvate => valine / 2-oxobutanoate => isoleucine (M00019)
- Leucine biosynthesis, 2-oxoisovalerate => 2-oxoisocaproate (M00432)
